One subsystem of DBVPG1373 (cdanielmachado/yeast_36_strains), a genome-scale metabolic model of Saccharomyces cerevisiae S288C: 12 reactions and 17 genes.
The model file names no subsystems; reactions are grouped by the subsystem or pathway that their identifiers have in BiGG, VMH, KEGG or MetaCyc, so a group may be only a fragment of its pathway.

1. Glucose 6-phosphate dehydrogenase, EC 1.1.1.363, 1.1.1.49
   D-Glucose 6-phosphate + NADP+ => 6-phospho-D-glucono-1,5-lactone + H+ + NADPH  (cytosol)
   Genes: ZWF1 [YNL241C]

2. 6-phosphogluconolactonase, EC 3.1.1.31
   6-phospho-D-glucono-1,5-lactone + H2O => 6-Phospho-D-gluconate + H+  (cytosol)
   Genes: SOL4 [YGR248W] or SOL1 [YNR034W] or SOL3 [YHR163W] or SOL2 [YCR073W_A]

3. Phosphogluconate dehydrogenase, EC 1.1.1.351, 1.1.1.44
   6-Phospho-D-gluconate + NADP+ => CO2 + NADPH + D-Ribulose 5-phosphate  (cytosol)
   Genes: GND2 [YGR256W] or GND1 [YHR183W]

4. Ribulose 5-phosphate 3-epimerase, EC 5.1.3.1
   D-Ribulose 5-phosphate <=> D-Xylulose 5-phosphate  (cytosol)
   Genes: RPE1 [YJL121C]

5. Transketolase, EC 2.2.1.1
   Alpha-D-Ribose 5-phosphate + D-Xylulose 5-phosphate <=> Glyceraldehyde 3-phosphate + Sedoheptulose 7-phosphate  (cytosol)
   Genes: TKL2 [YBR117C] or TKL1 [YPR074C]

6. Transaldolase, EC 2.2.1.2
   Glyceraldehyde 3-phosphate + Sedoheptulose 7-phosphate <=> D-Erythrose 4-phosphate + D-Fructose 6-phosphate  (cytosol)
   Genes: TAL1 [YLR354C] or NQM1 [YGR043C]

7. Sedoheptulose 1,7-bisphosphate D-glyceraldehyde-3-phosphate-lyase, EC 4.1.2, 4.1.2.13
   Sedoheptulose 1,7-bisphosphate <=> Dihydroxyacetone phosphate + D-Erythrose 4-phosphate  (cytosol)
   Genes: FBA1 [YKL060C]

8. Transketolase, EC 2.2.1.1
   D-Erythrose 4-phosphate + D-Xylulose 5-phosphate <=> D-Fructose 6-phosphate + Glyceraldehyde 3-phosphate  (cytosol)
   Genes: TKL1 [YPR074C] or TKL2 [YBR117C]

9. Phosphofructokinase (s7p), EC 2.7.1, 2.7.1.11
   ATP + Sedoheptulose 7-phosphate => ADP + H+ + Sedoheptulose 1,7-bisphosphate  (cytosol)
   Genes: PFK1 [YGR240C] and PFK2 [YMR205C]

10. Ribose-5-phosphate isomerase, EC 5.3.1.6
   Alpha-D-Ribose 5-phosphate <=> D-Ribulose 5-phosphate  (cytosol)
   Genes: RKI1 [YOR095C]

11. Glucose 6 phosphate dehydrogenase  endoplasmic reticulum, EC 1.1.1.363, 1.1.1.49
   D-Glucose 6-phosphate + NADP+ => 6-phospho-D-glucono-1,5-lactone + H+ + NADPH  (endoplasmic reticulum)

12. Glucose 6 phosphate isomerase, EC 5.1.3.15, 5.3.1.9
   D-Glucose 6-phosphate <=> Beta D glucose 6 phosphate  (cytosol)
   Genes: PGI1 [YBR196C]

Subsystem: Pentose phosphate pathway